A KEGG organism pathway
Organism: Peribacillus sp. R9-11 (Prokaryotes > Bacteria > Bacilli > Peribacillus) (part 1 of 2)
Projected from a reference pathway through KEGG orthologs, so not all of it need apply to this organism.

## Reaction sequence 1
(1) Malonyl-[acyl-carrier protein] => Malonyl-[acp] methyl ester. S-Adenosyl-L-methionine + Malonyl-[acyl-carrier protein] <=> S-Adenosyl-L-homocysteine + Malonyl-[acp] methyl ester (R09543, EC 2.1.1.197). Catalysed by malonyl-CoA O-methyltransferase: bioC (RE409_02365).
(2) Malonyl-[acp] methyl ester => 3-Ketoglutaryl-[acp] methyl ester. Malonyl-[acp] methyl ester + Malonyl-[acyl-carrier protein] <=> 3-Ketoglutaryl-[acp] methyl ester + CO2 + Acyl-carrier protein (R10115, EC 2.3.1.179). Catalysed by 3-oxoacyl-[acyl-carrier-protein] synthase II: fabF (RE409_06860).
(3) 3-Ketoglutaryl-[acp] methyl ester => 3-Hydroxyglutaryl-[acp] methyl ester. 3-Ketoglutaryl-[acp] methyl ester + NADPH + H+ <=> 3-Hydroxyglutaryl-[acp] methyl ester + NADP+ (R10116, EC 1.1.1.100). Catalysed by 3-oxoacyl-[acyl-carrier protein] reductase: RE409_07765, fabG (RE409_08590), RE409_09140, RE409_10770, RE409_12510, RE409_13995, RE409_14335, RE409_14585, RE409_16565, RE409_22685, RE409_24055.
(4) 3-Hydroxyglutaryl-[acp] methyl ester => Enoylglutaryl-[acp] methyl ester. 3-Hydroxyglutaryl-[acp] methyl ester <=> Enoylglutaryl-[acp] methyl ester + H2O (R10117, EC 4.2.1.59). Catalysed by 3-hydroxyacyl-[acyl-carrier-protein] dehydratase: fabZ (RE409_22790), fabZ (RE409_26430).
(5) Enoylglutaryl-[acp] methyl ester => Glutaryl-[acp] methyl ester. Enoylglutaryl-[acp] methyl ester + NADPH + H+ <=> Glutaryl-[acp] methyl ester + NADP+ (R10118, EC 1.3.1.10). Catalysed by enoyl-[acyl-carrier protein] reductase I: fabI (RE409_06970).
(6) Glutaryl-[acp] methyl ester => 3-Ketopimeloyl-[acp] methyl ester. Glutaryl-[acp] methyl ester + Malonyl-[acyl-carrier protein] <=> 3-Ketopimeloyl-[acp] methyl ester + CO2 + Acyl-carrier protein (R10119, EC 2.3.1.179). Catalysed by 3-oxoacyl-[acyl-carrier-protein] synthase II: fabF.
(7) 3-Ketopimeloyl-[acp] methyl ester => 3-Hydroxypimeloyl-[acp] methyl ester. 3-Ketopimeloyl-[acp] methyl ester + NADPH + H+ <=> 3-Hydroxypimeloyl-[acp] methyl ester + NADP+ (R10120, EC 1.1.1.100). Catalysed by 3-oxoacyl-[acyl-carrier protein] reductase: RE409_07765, fabG, RE409_09140, RE409_10770, RE409_12510, RE409_13995, RE409_14335, RE409_14585, RE409_16565, RE409_22685, RE409_24055.
(8) 3-Hydroxypimeloyl-[acp] methyl ester => Enoylpimeloyl-[acp] methyl ester. 3-Hydroxypimeloyl-[acp] methyl ester <=> Enoylpimeloyl-[acp] methyl ester + H2O (R10121, EC 4.2.1.59). Catalysed by 3-hydroxyacyl-[acyl-carrier-protein] dehydratase: fabZ.
(9) Enoylpimeloyl-[acp] methyl ester => Pimeloyl-[acyl-carrier protein] methyl ester. Enoylpimeloyl-[acp] methyl ester + NADPH + H+ <=> Pimeloyl-[acyl-carrier protein] methyl ester + NADP+ (R10122, EC 1.3.1.10). Catalysed by enoyl-[acyl-carrier protein] reductase I: fabI.
(10) Pimeloyl-[acyl-carrier protein] methyl ester => Pimeloyl-[acyl-carrier protein]. Pimeloyl-[acyl-carrier protein] methyl ester + H2O <=> Pimeloyl-[acyl-carrier protein] + Methanol (R09725, EC 3.1.1.85). Catalysed by pimeloyl-[acyl-carrier protein] methyl ester esterase: RE409_02370.

## Reaction sequence 2
(1) GTP => 2,5-Diamino-6-(5-phospho-D-ribosylamino)pyrimidin-4(3H)-one. GTP + 4 H2O <=> Formate + 2,5-Diamino-6-(5-phospho-D-ribosylamino)pyrimidin-4(3H)-one + 2 Orthophosphate (R00425, EC 3.5.4.25). Catalysed by GTP cyclohydrolase II: RE409_10460, RE409_25235.
(2) 2,5-Diamino-6-(5-phospho-D-ribosylamino)pyrimidin-4(3H)-one => 5-Amino-6-(5'-phosphoribosylamino)uracil. 2,5-Diamino-6-(5-phospho-D-ribosylamino)pyrimidin-4(3H)-one + H2O <=> 5-Amino-6-(5'-phosphoribosylamino)uracil + Ammonia (R03459, EC 3.5.4.26). Catalysed by diaminohydroxyphosphoribosylaminopyrimidine deaminase / 5-amino-6-(5-phosphoribosylamino)uracil reductase: ribD (RE409_25230).
(3) 5-Amino-6-(5'-phosphoribosylamino)uracil => 5-Amino-6-(5'-phospho-D-ribitylamino)uracil. 5-Amino-6-(5'-phospho-D-ribitylamino)uracil + NADP+ <=> 5-Amino-6-(5'-phosphoribosylamino)uracil + NADPH + H+ (R03458, EC 1.1.1.193). Catalysed by diaminohydroxyphosphoribosylaminopyrimidine deaminase / 5-amino-6-(5-phosphoribosylamino)uracil reductase: ribD.
(4) 5-Amino-6-(5'-phospho-D-ribitylamino)uracil => 5-Amino-6-(1-D-ribitylamino)uracil. 5-Amino-6-(5'-phospho-D-ribitylamino)uracil + H2O <=> 5-Amino-6-(1-D-ribitylamino)uracil + Orthophosphate (R07280, EC 3.1.3.104). Catalysed by 5-amino-6-(5-phospho-D-ribitylamino)uracil phosphatase: RE409_06735.
(5) New starting compound: D-Ribulose 5-phosphate => L-3,4-Dihydroxybutan-2-one 4-phosphate. D-Ribulose 5-phosphate <=> L-3,4-Dihydroxybutan-2-one 4-phosphate + Formate (R07281, EC 4.1.99.12). Catalysed by 3,4-dihydroxy 2-butanone 4-phosphate synthase: ribB (RE409_02790).
(6) 5-Amino-6-(1-D-ribitylamino)uracil + L-3,4-Dihydroxybutan-2-one 4-phosphate => 6,7-Dimethyl-8-(D-ribityl)lumazine. 5-Amino-6-(1-D-ribitylamino)uracil + L-3,4-Dihydroxybutan-2-one 4-phosphate <=> 6,7-Dimethyl-8-(D-ribityl)lumazine + 2 H2O + Orthophosphate (R04457, EC 2.5.1.78). Catalysed by 6,7-dimethyl-8-ribityllumazine synthase: ribE (RE409_02795).
(7) 6,7-Dimethyl-8-(D-ribityl)lumazine => Riboflavin. 2 6,7-Dimethyl-8-(D-ribityl)lumazine <=> Riboflavin + 5-Amino-6-(1-D-ribitylamino)uracil (R00066, EC 2.5.1.9). Catalysed by riboflavin synthase: ribE (RE409_02785).
(8) Riboflavin => FMN. ATP + Riboflavin <=> ADP + FMN (R00549, EC 2.7.1.26). Catalysed by riboflavin kinase: RE409_29280, RE409_29320; riboflavin kinase / FMN adenylyltransferase: ribF (RE409_09025).
(9) FMN => FAD. ATP + FMN <=> Diphosphate + FAD (R00161, EC 2.7.7.2). Catalysed by riboflavin kinase / FMN adenylyltransferase: ribF.

## Reaction sequence 3
(1) Chorismate <=> Isochorismate (R01717, EC 5.4.4.2). Catalysed by menaquinone-specific isochorismate synthase: RE409_24400.
(2) Isochorismate => 2-Succinyl-5-enolpyruvyl-6-hydroxy-3-cyclohexene-1-carboxylate. Isochorismate + 2-Oxoglutarate <=> 2-Succinyl-5-enolpyruvyl-6-hydroxy-3-cyclohexene-1-carboxylate + CO2 (R08165, EC 2.2.1.9). Catalysed by 2-succinyl-5-enolpyruvyl-6-hydroxy-3-cyclohexene-1-carboxylate synthase: menD (RE409_24395).
(3) 2-Succinyl-5-enolpyruvyl-6-hydroxy-3-cyclohexene-1-carboxylate => (1R,6R)-6-Hydroxy-2-succinylcyclohexa-2,4-diene-1-carboxylate. 2-Succinyl-5-enolpyruvyl-6-hydroxy-3-cyclohexene-1-carboxylate <=> (1R,6R)-6-Hydroxy-2-succinylcyclohexa-2,4-diene-1-carboxylate + Pyruvate (R08166, EC 4.2.99.20). Catalysed by 2-succinyl-6-hydroxy-2,4-cyclohexadiene-1-carboxylate synthase: menH (RE409_24390).
(4) (1R,6R)-6-Hydroxy-2-succinylcyclohexa-2,4-diene-1-carboxylate => 2-Succinylbenzoate. 2-Succinylbenzoate + H2O <=> (1R,6R)-6-Hydroxy-2-succinylcyclohexa-2,4-diene-1-carboxylate (R04031, EC 4.2.1.113). Catalysed by o-succinylbenzoate synthase: menC (RE409_05310), menC (RE409_24375).
(5) 2-Succinylbenzoate => 2-Succinylbenzoyl-CoA. ATP + 2-Succinylbenzoate + CoA <=> AMP + Diphosphate + 2-Succinylbenzoyl-CoA (R04030, EC 6.2.1.26). Catalysed by o-succinylbenzoate---CoA ligase: RE409_24380.
(6) 2-Succinylbenzoyl-CoA => 1,4-Dihydroxy-2-naphthoyl-CoA. 2-Succinylbenzoyl-CoA <=> 1,4-Dihydroxy-2-naphthoyl-CoA + H2O (R07263, EC 4.1.3.36). Catalysed by naphthoate synthase: menB (RE409_12325), menB (RE409_24385).
(7) 1,4-Dihydroxy-2-naphthoyl-CoA => 1,4-Dihydroxy-2-naphthoate. 1,4-Dihydroxy-2-naphthoyl-CoA + H2O <=> 1,4-Dihydroxy-2-naphthoate + CoA (R07262, EC 3.1.2.28). Catalysed by 1,4-dihydroxy-2-naphthoyl-CoA hydrolase: RE409_25215.
(8) 1,4-Dihydroxy-2-naphthoate + all-trans-Polyprenyl diphosphate => Demethylmenaquinol. all-trans-Polyprenyl diphosphate + 1,4-Dihydroxy-2-naphthoate <=> Demethylmenaquinol + Diphosphate + CO2 (R10757, EC 2.5.1.74). Catalysed by 1,4-dihydroxy-2-naphthoate polyprenyltransferase: RE409_24405.
(9) Demethylmenaquinol => Menaquinol. Demethylmenaquinol + S-Adenosyl-L-methionine <=> Menaquinol + S-Adenosyl-L-homocysteine (R09736, EC 2.1.1.163). Catalysed by demethylmenaquinone methyltransferase / 2-methoxy-6-polyprenyl-1,4-benzoquinol methylase: RE409_17945.

## Reaction sequence 4
(1) L-Glutamyl-tRNA(Glu) => (S)-4-Amino-5-oxopentanoate. L-Glutamyl-tRNA(Glu) + NADPH + H+ <=> (S)-4-Amino-5-oxopentanoate + tRNA(Glu) + NADP+ (R04109, EC 1.2.1.70). Catalysed by glutamyl-tRNA reductase: hemA (RE409_20165).
(2) (S)-4-Amino-5-oxopentanoate => 5-Aminolevulinate. 5-Aminolevulinate <=> (S)-4-Amino-5-oxopentanoate (R02272, EC 5.4.3.8). Catalysed by glutamate-1-semialdehyde 2,1-aminomutase: RE409_03615, hemL (RE409_20140).
(3) 5-Aminolevulinate => Porphobilinogen. 2 5-Aminolevulinate <=> Porphobilinogen + 2 H2O (R00036, EC 4.2.1.24). Catalysed by porphobilinogen synthase: hemB (RE409_20145).
(4) Porphobilinogen => Hydroxymethylbilane. 4 Porphobilinogen + H2O <=> Hydroxymethylbilane + 4 Ammonia (R00084, EC 2.5.1.61). Catalysed by hydroxymethylbilane synthase: hemC (RE409_20155).
(5) Hydroxymethylbilane => Uroporphyrinogen III. Hydroxymethylbilane <=> Uroporphyrinogen III + H2O (R03165, EC 4.2.1.75). Catalysed by uroporphyrinogen-III synthase: RE409_20150, RE409_21280; uroporphyrinogen III methyltransferase / synthase: cobA (RE409_21275).
(6) Uroporphyrinogen III => Coproporphyrinogen III. Uroporphyrinogen III <=> Coproporphyrinogen III + 4 CO2 (R03197, EC 4.1.1.37). Catalysed by uroporphyrinogen decarboxylase: hemE (RE409_06490).
(7) Coproporphyrinogen III => Coproporphyrin III. Coproporphyrinogen III + 3 Oxygen <=> Coproporphyrin III + 3 Hydrogen peroxide (R04178, EC 1.3.3.15). Catalysed by protoporphyrinogen/coproporphyrinogen III oxidase: RE409_01225.
(8) Coproporphyrin III => Fe-coproporphyrin III. Fe-coproporphyrin III + 2 H+ <=> Coproporphyrin III + Fe2+ (R11329, EC 4.99.1.9). Catalysed by protoporphyrin/coproporphyrin ferrochelatase: hemH (RE409_06495).
(9) Fe-coproporphyrin III => Heme. Fe-coproporphyrin III + 2 Hydrogen peroxide <=> Heme + 2 CO2 + 4 H2O (R11522, EC 1.3.98.5). Catalysed by hydrogen peroxide-dependent heme synthase: RE409_26905.

## Reaction sequence 5
(1) L-Glutamyl-tRNA(Glu) => (S)-4-Amino-5-oxopentanoate. Reaction R04109 (hemA), as in step 1 of reaction sequence 4.
(2) (S)-4-Amino-5-oxopentanoate => 5-Aminolevulinate. Reaction R02272 (RE409_03615, hemL), as in step 2 of reaction sequence 4.
(3) 5-Aminolevulinate => Porphobilinogen. Reaction R00036 (hemB), as in step 3 of reaction sequence 4.
(4) Porphobilinogen => Hydroxymethylbilane. Reaction R00084 (hemC), as in step 4 of reaction sequence 4.
(5) Hydroxymethylbilane => Uroporphyrinogen III. Reaction R03165 (RE409_20150, RE409_21280, cobA), as in step 5 of reaction sequence 4.
(6) Uroporphyrinogen III => Precorrin 2. 2 S-Adenosyl-L-methionine + Uroporphyrinogen III <=> 2 S-Adenosyl-L-homocysteine + Precorrin 2 (R03194, EC 2.1.1.107). Catalysed by uroporphyrin-III C-methyltransferase: cobA (RE409_12265), cobA (RE409_15515); uroporphyrinogen III methyltransferase / synthase: cobA.
(7) Precorrin 2 => Sirohydrochlorin. Precorrin 2 + NAD+ <=> Sirohydrochlorin + NADH + H+ (R03947, EC 1.3.1.76). Catalysed by precorrin-2 dehydrogenase: RE409_15505.
(8) Sirohydrochlorin => Siroheme. Siroheme + 2 H+ <=> Fe2+ + Sirohydrochlorin (R02864, EC 4.99.1.4). Catalysed by sirohydrochlorin ferrochelatase: RE409_15510.

## Reaction sequence 6 (genes listed for only part of it)
(1) GTP => Formamidopyrimidine nucleoside triphosphate. GTP + H2O <=> Formamidopyrimidine nucleoside triphosphate (R00428, EC 3.5.4.16). Catalysed by GTP cyclohydrolase IA: folE (RE409_17960).
(2) Formamidopyrimidine nucleoside triphosphate => 2,5-Diaminopyrimidine nucleoside triphosphate. Formamidopyrimidine nucleoside triphosphate + H2O <=> 2,5-Diaminopyrimidine nucleoside triphosphate + Formate (R05046, EC 3.5.4.16). Catalysed by GTP cyclohydrolase IA: folE.
(3) 2,5-Diaminopyrimidine nucleoside triphosphate <=> 2,5-Diamino-6-(5'-triphosphoryl-3',4'-trihydroxy-2'-oxopentyl)-amino-4-oxopyrimidine (R05048, EC 3.5.4.16). Catalysed by GTP cyclohydrolase IA: folE.
(4) 2,5-Diamino-6-(5'-triphosphoryl-3',4'-trihydroxy-2'-oxopentyl)-amino-4-oxopyrimidine => 7,8-Dihydroneopterin 3'-triphosphate. 7,8-Dihydroneopterin 3'-triphosphate + H2O <=> 2,5-Diamino-6-(5'-triphosphoryl-3',4'-trihydroxy-2'-oxopentyl)-amino-4-oxopyrimidine (R04639, EC 3.5.4.16). Catalysed by GTP cyclohydrolase IA: folE.
(5) 7,8-Dihydroneopterin 3'-triphosphate => Dihydroneopterin phosphate. Reaction R04638. No gene is listed for this step.
(6) Dihydroneopterin phosphate => 7,8-Dihydroneopterin. Reaction R04621. No gene is listed for this step.
- Alternative to steps 5-6: 7,8-Dihydroneopterin 3'-triphosphate => 7,8-Dihydroneopterin. 7,8-Dihydroneopterin 3'-triphosphate + 3 H2O <=> 7,8-Dihydroneopterin + 3 Orthophosphate (R04620, EC 3.1.3.1). Catalysed by alkaline phosphatase: RE409_24855, RE409_26310; alkaline phosphatase D: RE409_11740.
(7) 7,8-Dihydroneopterin => 6-(Hydroxymethyl)-7,8-dihydropterin. 7,8-Dihydroneopterin <=> Glycolaldehyde + 6-(Hydroxymethyl)-7,8-dihydropterin (R03504, EC 4.1.2.25). Catalysed by 7,8-dihydroneopterin aldolase/epimerase/oxygenase: folB (RE409_00450).
(8) 6-(Hydroxymethyl)-7,8-dihydropterin => 6-Hydroxymethyl-7,8-dihydropterin diphosphate. ATP + 6-(Hydroxymethyl)-7,8-dihydropterin <=> AMP + 6-Hydroxymethyl-7,8-dihydropterin diphosphate (R03503, EC 2.7.6.3). Catalysed by 2-amino-4-hydroxy-6-hydroxymethyldihydropteridine diphosphokinase: folK (RE409_00455).
(9) From the product of step 7: 6-(Hydroxymethyl)-7,8-dihydropterin => Dihydropteroate. 6-(Hydroxymethyl)-7,8-dihydropterin + 4-Aminobenzoate <=> Dihydropteroate + H2O (R03066, EC 2.5.1.15). Catalysed by dihydropteroate synthase: folP (RE409_00445).
(10) From the product of step 8: 6-Hydroxymethyl-7,8-dihydropterin diphosphate => Dihydropteroate. 6-Hydroxymethyl-7,8-dihydropterin diphosphate + 4-Aminobenzoate <=> Diphosphate + Dihydropteroate (R03067, EC 2.5.1.15). Catalysed by dihydropteroate synthase: folP.
(11) Dihydropteroate => Dihydrofolate. ATP + Dihydropteroate + L-Glutamate <=> ADP + Orthophosphate + Dihydrofolate (R02237, EC 6.3.2.12, 6.3.2.17). Catalysed by dihydrofolate synthase / folylpolyglutamate synthase: RE409_20105.
(12) Dihydrofolate <=> Tetrahydrofolate. Tetrahydrofolate + NAD+ <=> Dihydrofolate + NADH + H+ (R00936, EC 1.5.1.3). Catalysed by dihydrofolate reductase: RE409_16845. Alternatively: Tetrahydrofolate + NADP+ <=> Dihydrofolate + NADPH + H+ (R00939, EC 1.5.1.3). Catalysed by dihydrofolate reductase: RE409_16845.

## Reaction sequence 7
(1) L-Aspartate => Iminoaspartate. L-Aspartate + Oxygen <=> Iminoaspartate + Hydrogen peroxide (R00481, EC 1.4.3.16). Catalysed by L-aspartate oxidase: nadB (RE409_19985). Alternatively: L-Aspartate + NAD+ <=> Iminoaspartate + NADH + H+ (R07410, EC 1.4.1.21). Catalysed by aspartate dehydrogenase: nadX (RE409_12725). Alternatively: L-Aspartate + NADP+ <=> Iminoaspartate + NADPH + H+ (R07407, EC 1.4.1.21). Catalysed by aspartate dehydrogenase: nadX.
(2) Iminoaspartate => Quinolinate. Quinolinate + 2 H2O + Orthophosphate <=> Iminoaspartate + Glycerone phosphate (R04292, EC 2.5.1.72). Catalysed by quinolinate synthase: nadA (RE409_19975).
(3) Quinolinate => Nicotinate D-ribonucleotide. Nicotinate D-ribonucleotide + Diphosphate + CO2 <=> Quinolinate + 5-Phospho-alpha-D-ribose 1-diphosphate (R03348, EC 2.4.2.19). Catalysed by nicotinate-nucleotide pyrophosphorylase (carboxylating): nadC (RE409_19980).
(4) Nicotinate D-ribonucleotide => Deamino-NAD+. ATP + Nicotinate D-ribonucleotide <=> Diphosphate + Deamino-NAD+ (R03005, EC 2.7.7.18). Catalysed by nicotinate-nucleotide adenylyltransferase: nadD (RE409_07230), RE409_19305.
(5) Deamino-NAD+ => NAD+. ATP + Deamino-NAD+ + Ammonia <=> AMP + Diphosphate + NAD+ (R00189, EC 6.3.1.5). Catalysed by NAD+ synthase: nadE (RE409_12895).

## Reaction sequence 8
(1) UMP <=> UDP. ATP + UMP <=> ADP + UDP (R00158, EC 2.7.4.22). Catalysed by uridylate kinase: pyrH (RE409_08945).
(2) UDP <=> UTP. ATP + UDP <=> ADP + UTP (R00156, EC 2.7.4.6). Catalysed by nucleoside-diphosphate kinase: ndk (RE409_17935).
(3) UTP => CTP. ATP + UTP + Ammonia <=> ADP + Orthophosphate + CTP (R00571, EC 6.3.4.2). Catalysed by CTP synthase: RE409_26775. Alternatively: ATP + UTP + L-Glutamine + H2O <=> ADP + Orthophosphate + CTP + L-Glutamate (R00573, EC 6.3.4.2). Catalysed by CTP synthase: RE409_26775.
(4) CTP <=> CDP. ATP + CDP <=> ADP + CTP (R00570, EC 2.7.4.6). Catalysed by nucleoside-diphosphate kinase: ndk.

## Reaction sequence 9
(1) L-Valine <=> 3-Methyl-2-oxobutanoic acid. L-Valine + 2-Oxoglutarate <=> 3-Methyl-2-oxobutanoic acid + L-Glutamate (R01214, EC 2.6.1.42). Catalysed by branched-chain amino acid aminotransferase: RE409_15640.
(2) 3-Methyl-2-oxobutanoic acid => 2-Dehydropantoate. 5,10-Methylenetetrahydrofolate + 3-Methyl-2-oxobutanoic acid + H2O <=> Tetrahydrofolate + 2-Dehydropantoate (R01226, EC 2.1.2.11). Catalysed by 3-methyl-2-oxobutanoate hydroxymethyltransferase: panB (RE409_17810).
(3) 2-Dehydropantoate => (R)-Pantoate. (R)-Pantoate + NADP+ <=> 2-Dehydropantoate + NADPH + H+ (R02472, EC 1.1.1.169). Catalysed by 2-dehydropantoate 2-reductase: RE409_02650, RE409_08240.
(4) New starting compound: L-Aspartate => beta-Alanine. L-Aspartate <=> beta-Alanine + CO2 (R00489, EC 4.1.1.11). Catalysed by aspartate 1-decarboxylase: panD (RE409_17800).
(5) (R)-Pantoate + beta-Alanine => Pantothenate. ATP + (R)-Pantoate + beta-Alanine <=> AMP + Diphosphate + Pantothenate (R02473, EC 6.3.2.1). Catalysed by pantoate--beta-alanine ligase: panC (RE409_17805).

## Reaction sequence 10
(1) Pantothenate => D-4'-Phosphopantothenate. ATP + Pantothenate <=> ADP + D-4'-Phosphopantothenate (R03018, EC 2.7.1.33). Catalysed by type I pantothenate kinase: coaA (RE409_11220); type III pantothenate kinase: RE409_00425.
(2) D-4'-Phosphopantothenate => (R)-4'-Phosphopantothenoyl-L-cysteine. CTP + D-4'-Phosphopantothenate + L-Cysteine <=> CMP + Diphosphate + (R)-4'-Phosphopantothenoyl-L-cysteine (R04231, EC 6.3.2.5). Catalysed by phosphopantothenoylcysteine decarboxylase / phosphopantothenate---cysteine ligase: coaBC (RE409_08485).
(3) (R)-4'-Phosphopantothenoyl-L-cysteine => Pantetheine 4'-phosphate. (R)-4'-Phosphopantothenoyl-L-cysteine <=> Pantetheine 4'-phosphate + CO2 (R03269, EC 4.1.1.36). Catalysed by phosphopantothenoylcysteine decarboxylase / phosphopantothenate---cysteine ligase: coaBC.
(4) Pantetheine 4'-phosphate => Dephospho-CoA. ATP + Pantetheine 4'-phosphate <=> Diphosphate + Dephospho-CoA (R03035, EC 2.7.7.3). Catalysed by pantetheine-phosphate adenylyltransferase: coaD (RE409_08190).
(5) Dephospho-CoA => CoA. ATP + Dephospho-CoA <=> ADP + CoA (R00130, EC 2.7.1.24). Catalysed by dephospho-CoA kinase: coaE (RE409_20685).

## Reaction sequence 11
(1) Pimeloyl-[acyl-carrier protein] => 8-Amino-7-oxononanoate. Pimeloyl-[acyl-carrier protein] + L-Alanine <=> 8-Amino-7-oxononanoate + Acyl-carrier protein + CO2 (R10124, EC 2.3.1.47). Catalysed by 8-amino-7-oxononanoate synthase: bioF (RE409_02375), bioF (RE409_23950).
(2) New starting compound: Pimeloyl-CoA => 8-Amino-7-oxononanoate. Pimeloyl-CoA + L-Alanine <=> 8-Amino-7-oxononanoate + CoA + CO2 (R03210, EC 2.3.1.47). Catalysed by 8-amino-7-oxononanoate synthase: bioF.
(3) 8-Amino-7-oxononanoate => 7,8-Diaminononanoate. S-Adenosyl-L-methionine + 8-Amino-7-oxononanoate <=> S-Adenosyl-4-methylthio-2-oxobutanoate + 7,8-Diaminononanoate (R03231, EC 2.6.1.62). Catalysed by adenosylmethionine---8-amino-7-oxononanoate aminotransferase: bioA (RE409_23970).
(4) 7,8-Diaminononanoate => Dethiobiotin. ATP + 7,8-Diaminononanoate + CO2 <=> ADP + Orthophosphate + Dethiobiotin (R03182, EC 6.3.3.3). Catalysed by dethiobiotin synthetase: bioD (RE409_23965).
(5) Dethiobiotin => Biotin. Dethiobiotin + Sulfur donor + 2 S-Adenosyl-L-methionine + 2 e- + 2 H+ <=> Biotin + 2 L-Methionine + 2 5'-Deoxyadenosine (R01078, EC 2.8.1.6). Catalysed by biotin synthase: bioB (RE409_23945).

## Reaction sequence 12
(1) GTP => (8S)-3',8-Cyclo-7,8-dihydroguanosine 5'-triphosphate. GTP + S-Adenosyl-L-methionine + Reduced acceptor <=> (8S)-3',8-Cyclo-7,8-dihydroguanosine 5'-triphosphate + 5'-Deoxyadenosine + L-Methionine + Acceptor (R09394, EC 4.1.99.22). Catalysed by GTP 3',8-cyclase: moaA (RE409_06750).
(2) (8S)-3',8-Cyclo-7,8-dihydroguanosine 5'-triphosphate => Precursor Z. (8S)-3',8-Cyclo-7,8-dihydroguanosine 5'-triphosphate + H2O <=> Precursor Z + Diphosphate (R11372, EC 4.6.1.17). Catalysed by cyclic pyranopterin monophosphate synthase: moaC (RE409_01660).
(3) Precursor Z => Molybdopterin. Precursor Z + 2 Thiocarboxy-[sulfur-carrier protein] <=> Molybdopterin + 2 Sulfur-carrier protein (R09395, EC 2.8.1.12). Catalysed by molybdopterin synthase catalytic subunit: RE409_26950.
(4) Molybdopterin => Adenylated molybdopterin. ATP + Molybdopterin <=> Diphosphate + Adenylated molybdopterin (R09726, EC 2.7.7.75). Catalysed by molybdopterin adenylyltransferase: RE409_20860.
(5) Adenylated molybdopterin => Molybdoenzyme molybdenum cofactor. Adenylated molybdopterin + Molybdate <=> Molybdoenzyme molybdenum cofactor + AMP + H2O (R09735, EC 2.10.1.1). Catalysed by molybdopterin molybdotransferase: RE409_02890.

## Reaction sequence 13
(1) IMP => N6-(1,2-Dicarboxyethyl)-AMP. GTP + IMP + L-Aspartate <=> GDP + Orthophosphate + N6-(1,2-Dicarboxyethyl)-AMP (R01135, EC 6.3.4.4). Catalysed by adenylosuccinate synthase: RE409_27600.
(2) N6-(1,2-Dicarboxyethyl)-AMP => AMP. N6-(1,2-Dicarboxyethyl)-AMP <=> Fumarate + AMP (R01083, EC 4.3.2.2). Catalysed by adenylosuccinate lyase: purB (RE409_02000).
(3) AMP => ADP. ATP + AMP <=> 2 ADP (R00127, EC 2.7.4.3). Catalysed by adenylate kinase: RE409_00815.
(4) ADP => ATP. ATP + NDP <=> ADP + Nucleoside triphosphate (R00331, EC 2.7.4.6). Catalysed by nucleoside-diphosphate kinase: ndk.

## Reaction sequence 14
(1) Octanoyl-[acp] => [Glycine cleavage system H]-N6-octanoyl-L-lysine. Octanoyl-[acp] + Glycine cleavage system H <=> [Glycine cleavage system H]-N6-octanoyl-L-lysine + Acyl-carrier protein (R12428, EC 2.3.1.181). Catalysed by lipoyl(octanoyl) transferase: RE409_18765.
(2) [Glycine cleavage system H]-N6-octanoyl-L-lysine => Dihydrolipoylprotein. [Glycine cleavage system H]-N6-octanoyl-L-lysine + [Fe-S] cluster scaffold protein carrying a [4Fe-4S]2+ cluster + 2 S-Adenosyl-L-methionine + 2 Reduced [2Fe-2S] ferredoxin + 8 H+ <=> Dihydrolipoylprotein + [Fe-S] cluster scaffold protein + 2 Hydrogen sulfide + 4 Fe2+ + 2 L-Methionine + 2 5'-Deoxyadenosine + 2 Oxidized [2Fe-2S] ferredoxin (R12424, EC 2.8.1.8). Catalysed by lipoyl synthase: lipA (RE409_14700), lipA (RE409_25380).
(3) Dihydrolipoylprotein => Enzyme N6-(dihydrolipoyl)lysine. Dihydrolipoylprotein + Lipoyl-carrier protein E2 <=> Glycine cleavage system H + Enzyme N6-(dihydrolipoyl)lysine (R12432, EC 2.3.1.204). Catalysed by lipoyl-[GcvH]:protein N-lipoyltransferase: RE409_26895.

## Reaction sequence 15
(1) Uroporphyrinogen III => Precorrin 2. Reaction R03194 (cobA), as in step 6 of reaction sequence 5.
(2) Precorrin 2 => Sirohydrochlorin. Reaction R03947 (RE409_15505), as in step 7 of reaction sequence 5.
(3) Sirohydrochlorin => Cobalt-sirohydrochlorin. Sirohydrochlorin + Cobalt ion <=> Cobalt-sirohydrochlorin + 2 H+ (R05807, EC 4.99.1.3). Catalysed by sirohydrochlorin cobaltochelatase: RE409_12220.
(4) Cobalt-sirohydrochlorin => Cobalt-factor III. Cobalt-sirohydrochlorin + S-Adenosyl-L-methionine <=> Cobalt-factor III + S-Adenosyl-L-homocysteine (R05808, EC 2.1.1.151). Catalysed by precorrin-2/cobalt-factor-2 C20-methyltransferase: cobI (RE409_12245).
(5) Cobalt-factor III => Cobalt-precorrin 4. S-Adenosyl-L-methionine + Cobalt-factor III + Reduced acceptor <=> S-Adenosyl-L-homocysteine + Cobalt-precorrin 4 + Acceptor (R11580, EC 2.1.1.272). Catalysed by cobalt-factor III methyltransferase: cobJ (RE409_12215).
(6) Cobalt-precorrin 4 => Cobalt-precorrin 5A. Cobalt-precorrin 4 + S-Adenosyl-L-methionine <=> Cobalt-precorrin 5A + S-Adenosyl-L-homocysteine (R05810, EC 2.1.1.271). Catalysed by precorrin-4/cobalt-precorrin-4 C11-methyltransferase: cobM (RE409_12250).
(7) Cobalt-precorrin 5A => Cobalt-precorrin 5B. Cobalt-precorrin 5A + H2O <=> Cobalt-precorrin 5B + Acetaldehyde (R07772, EC 3.7.1.12). Catalysed by cobalt-precorrin 5A hydrolase: RE409_12255.
(8) Cobalt-precorrin 5B => Cobalt-precorrin 6. Cobalt-precorrin 5B + S-Adenosyl-L-methionine <=> Cobalt-precorrin 6 + S-Adenosyl-L-homocysteine (R07773, EC 2.1.1.195). Catalysed by cobalt-precorrin-5B (C1)-methyltransferase: RE409_12235.
(9) Cobalt-precorrin 6 => Cobalt-dihydro-precorrin 6. Cobalt-precorrin 6 + NADH + H+ <=> Cobalt-dihydro-precorrin 6 + NAD+ (R05812, EC 1.3.1.106). Catalysed by precorrin-6A/cobalt-precorrin-6A reductase: cobK (RE409_12225).

Name of this pathway: Biosynthesis of cofactors - Peribacillus sp. R9-11
KEGG pathway peri01240
Class: Pathway map
